methanofuran biosynthesis in Solobacterium moorei DSM 22971
Subsystem of . (ModelSEED/MicrobiomeNotebooks), a genome-scale metabolic model of Solobacterium moorei DSM 22971. It holds 6 reactions.
The model file names no subsystems; reactions are grouped by the subsystem or pathway that their identifiers have in BiGG, VMH, KEGG or MetaCyc, so a group may be only a fragment of its pathway.

reaction | equation | compartment | EC | gene rule | PMID
rxn43971_c0 | 2 Glyceraldehyde3-phosphate => (4-formyl-2-furyl)methyl phosphate + 2 H2O + Phosphate | cytosol | 4.2.3.153 | - | -
rxn47122_c0 | L-Alanine + (4-formyl-2-furyl)methyl phosphate => 2-methylamine-furan phosphate + Pyruvate | cytosol | 2.6.1.108 | - | -
rxn48557_c0 | ATP + H+ + 2-methylamine-furan phosphate => 5-(aminomethyl)-3-furanmethanol diphosphate + ADP | cytosol | 2.7.4.31 | - | -
rxn41725_c0 | (2S)-2-azaniumyl-5-{[2-(4-hydroxyphenyl)ethyl]amino}-5-oxopentanoate + 5-(aminomethyl)-3-furanmethanol diphosphate => PPi + H+ + (2S)-2-azaniumyl-5-{[2-(4-{[5-(azaniumylmethyl)furan-3-yl]methoxy}phenyl)ethyl]amino}-5-oxopentanoate | cytosol | 2.5.1.131 | - | -
rxn42902_c0 | (2S)-2-azaniumyl-5-{[2-(4-{[5-(azaniumylmethyl)furan-3-yl]methoxy}phenyl)ethyl]amino}-5-oxopentanoate + 2 L-Glutamate => 2 H2O + methanofuran b | cytosol | - | - | -
rxn47516_c0 | ATP + L-Glutamate + Tyramine => (2S)-2-azaniumyl-5-{[2-(4-hydroxyphenyl)ethyl]amino}-5-oxopentanoate + ADP + Phosphate + H+ | cytosol | 6.3.4.24 | - | -